AGORA2 Staphylococcus lugdunensis HKU09 01: Valine, leucine, and isoleucine metabolism
Organism: Staphylococcus lugdunensis HKU09 01
34 reactions and 22 genes.

1. (S)-2-methylbutanoyl-CoA:enzyme N6-(dihydrolipoyl)lysine S-(2-methylbutanoyl)transferase, EC 2.3.1.168
   2-methylbutanoyl-CoA(4-) + dihydrolipoamide <-> S-(2-Methylbutanoyl)-dihydrolipoamide + CoA  (cytosol)
   Genes: g.3016.peg.5
   MetaNetX MNXR80058

2. 3-methylbutanoyl-CoA:enzyme N6-(dihydrolipoyl)lysine, EC 2.3.1.168
   dihydrolipoamide + Isovaleryl-CoA <-> S-(2-Methylbutanoyl)-dihydrolipoamide + CoA  (cytosol)
   Genes: g.3016.peg.5
   MetaNetX MNXR80105

3. LPAMMBT2, EC 1.2.4.4
   2-Methyl-1-hydroxybutyl-TPP + lipoamide <-> S-(2-Methylbutanoyl)-dihydrolipoamide + Thiamine diphosphate  (cytosol)
   Genes: g.3016.peg.993 and g.3016.peg.169
   MetaNetX MNXR80309

4. Branched-chain alpha-keto acid dehydrogenase, E1 component, beta subunit (EC 1.2.4.4)
   3-methyl-2-oxobutanoate + H+ + Thiamine diphosphate -> 2-Methyl-1-hydroxypropyl-TPP + CO2  (cytosol)
   Genes: g.3016.peg.169 and g.3016.peg.993
   MetaNetX MNXR75110

5. LPAMMPT, EC 1.2.4.4
   2-Methyl-1-hydroxypropyl-TPP + lipoamide <-> S-(2-Methylpropanoyl)-dihydrolipoamide + Thiamine diphosphate  (cytosol)
   Genes: g.3016.peg.993 and g.3016.peg.169
   MetaNetX MNXR80306

6. 2-methylpropanoyl-coa[c]:enzyme N6-(dihydrolipoyl)lysine, EC 2.3.1.168
   dihydrolipoamide + isobutyryl-CoA(4-) <-> S-(2-Methylpropanoyl)-dihydrolipoamide + CoA  (cytosol)
   Genes: g.3016.peg.5
   MetaNetX MNXR79575

7. 3 methyl 2 oxopentanoate decarboxylase, EC 1.2.4.4
   3-methyl-2-oxopentanoate + H+ + Thiamine diphosphate -> 2-Methyl-1-hydroxybutyl-TPP + CO2  (cytosol)
   Genes: g.3016.peg.993 and g.3016.peg.169
   MetaNetX MNXR80308

8. 4-methyl-2-oxopentanoate decarboxylase, EC 1.2.4.4
   4-methyl-2-oxopentanoate + H+ + Thiamine diphosphate -> 3-Methyl-1-hydroxybutyl-TPP + CO2  (cytosol)
   Genes: g.3016.peg.993 and g.3016.peg.169
   MetaNetX MNXR75112

9. LPAMMBT, EC 1.2.4.4
   3-Methyl-1-hydroxybutyl-TPP + lipoamide <-> S-(3-Methylbutanoyl)-dihydrolipoamide + Thiamine diphosphate  (cytosol)
   Genes: g.3016.peg.993 and g.3016.peg.169
   MetaNetX MNXR80307

10. (S)-2-Aceto-2-hydroxybutanoate pyruvate-lyase (carboxylating), EC 2.2.1.6
   2-Oxobutanoate + Hydroxy ethyl Thiamin diphosphate <-> (S)-2-Aceto-2-hydroxybutanoate + Thiamine diphosphate  (cytosol)
   Genes: 698737.3.946_7.peg or 698737.3.947_6.peg
   MetaNetX MNXR79679

11. (S)-2-Aceto-2-hydroxybutanoate isomerase, EC 1.1.1.86, 5.4.99.3
   (S)-2-Aceto-2-hydroxybutanoate <-> (R)-3-Hydroxy-3-methyl-2-oxopentanoate  (cytosol)
   Genes: g.3016.peg.2067 or g.3016.peg.2067
   MetaNetX MNXR76597

12. (R)-2,3-Dihydroxy-3-methylpentanoate:NADP+ oxidoreductase, EC 1.1.1.86
   (R)-2,3-Dihydroxy-3-methylpentanoate + NADP+ <-> (R)-3-Hydroxy-3-methyl-2-oxopentanoate + H+ + NADPH  (cytosol)
   Genes: g.3016.peg.2067 or g.3016.peg.2067
   MetaNetX MNXR83171

13. ketol-acid reductoisomerase (2-Acetolactate), EC 1.1.1.86
   (S)-2-Aceto-2-hydroxybutanoate + H+ + NADPH <-> (R)-2,3-Dihydroxy-3-methylpentanoate + NADP+  (cytosol)
   Genes: 698737.3.945.peg

14. Dihydroxy-acid dehydratase (2,3-dihydroxy-3-methylpentanoate), EC 4.2.1.9
   (R)-2,3-Dihydroxy-3-methylpentanoate -> 3-methyl-2-oxopentanoate + H2O  (cytosol)
   Genes: 698737.3.948.peg
   MetaNetX MNXR79704

15. Isoleucine Transaminase, EC 2.6.1.42
   2-Oxoglutarate + L-isoleucine <-> 3-methyl-2-oxopentanoate + L-glutamate  (cytosol)
   Genes: 698737.3.2276_18.peg
   Rhea 24804; KEGG R02199; MetaNetX MNXR96228

16. Leucine Transaminase, EC 2.6.1.42, 2.6.1.6, 2.6.1.67
   2-Oxoglutarate + L-leucine <-> 4-methyl-2-oxopentanoate + L-glutamate  (cytosol)
   Genes: 698737.3.2276_18.peg
   Rhea 18324; KEGG R01090; MetaNetX MNXR96229

17. Valine Transaminase, EC 2.6.1.42, 2.6.1.6
   2-Oxoglutarate + L-valine <-> 3-methyl-2-oxobutanoate + L-glutamate  (cytosol)
   Genes: 698737.3.2276_18.peg
   KEGG R01214; MetaNetX MNXR96230

18. 3-methyl-2-oxobutanoate synthase, EC 2.3.3.13, 4.1.3.12
   3-Carboxy-3-hydroxy-4-methylpentanoate + CoA + H+ <-> 3-methyl-2-oxobutanoate + Acetyl-CoA + H2O  (cytosol)
   Genes: 698737.3.944.peg
   MetaNetX MNXR3135

19. pyruvatethiamin diphosphate acetaldehydetransferase, EC 2.2.1.6
   H+ + Pyruvate + Thiamine diphosphate -> CO2 + Hydroxy ethyl Thiamin diphosphate  (cytosol)
   Genes: 698737.3.peg.391 or 698737.3.peg.946 or 698737.3.peg.947
   MetaNetX MNXR73600

20. 2-Acetolactate pyruvate-lyase (carboxylating), EC 2.2.1.6
   (S)-2-Acetolactate + Thiamine diphosphate <-> Hydroxy ethyl Thiamin diphosphate + Pyruvate  (cytosol)
   Genes: 698737.3.946_7.peg or 698737.3.947_6.peg
   MetaNetX MNXR70454

21. Lipoamide synthase, EC 1.2.4.1
   S-Acetyldihydrolipoamide + Thiamine diphosphate -> Hydroxy ethyl Thiamin diphosphate + lipoamide  (cytosol)
   Genes: g.3016.peg.885 and g.3016.peg.27
   MetaNetX MNXR79609

22. (S)-2-methylbutanoyl-CoA:oxygen 2,3-oxidoreductase, EC 1.3.8.1
   2 2-methylbutanoyl-CoA(4-) + O2 -> 2 2-methylcrotonoyl-CoA(4-) + 2 H2O  (cytosol)
   Genes: g.3016.peg.2457
   MetaNetX MNXR79601

23. acyl-CoA dehydrogenase (Isobutiryl-CoA), EC 1.3.8.1
   2 isobutyryl-CoA(4-) + O2 -> 2 2-Methylprop-2-enoyl-CoA + 2 H2O  (cytosol)
   Genes: g.3016.peg.2457
   MetaNetX MNXR428

24. dihydroxy-acid dehydratase (2,3-dihydroxy-3-methylbutanoate), EC 4.2.1.9
   (R)-2,3-Dihydroxy-3-methylbutanoate -> 3-methyl-2-oxobutanoate + H2O  (cytosol)
   Genes: 698737.3.948.peg
   MetaNetX MNXR68691

25. 3 hydroxyisobutyrate dehydrogenase, EC 1.1.1.31
   3-hydroxy-2-methylpropanoate + NAD+ -> 2-methyl-3-oxopropanoate + H+ + NADH  (cytosol)
   Genes: g.3016.peg.2433
   MetaNetX MNXR2960

26. (2R,3S)-3-methylmalate:NAD+ oxidoreductase
   D-erythro-3-Methylmalate + NAD+ -> 2-Oxobutanoate + CO2 + NADH  (cytosol)
   Genes: 698737.3.943.peg

27. 3-isopropylmalate dehydrogenase (EC 1.1.1.85)
   3-Carboxy-2-hydroxy-4-methylpentanoate + NAD+ <-> 3-Carboxy-4-methyl-2-oxopentanoate + H+ + NADH  (cytosol)
   Genes: 698737.3.943.peg
   MetaNetX MNXR3132

28. 2-Oxo-4-methyl-3-carboxypentanoate decarboxylation, EC 1.1.1.85
   3-Carboxy-4-methyl-2-oxopentanoate + H+ -> 4-methyl-2-oxopentanoate + CO2  (cytosol)
   MetaNetX MNXR3962

29. 3-isopropylmalate dehydratase, EC 4.2.1.33
   3-Carboxy-2-hydroxy-4-methylpentanoate <-> 2-Isopropylmaleate + H2O  (cytosol)
   Genes: 698737.3.941_16.peg or 698737.3.942_15.peg
   MetaNetX MNXR3134

30. 2-isopropylmalate hydratase, EC 4.2.1.33
   2-Isopropylmaleate + H2O <-> 3-Carboxy-3-hydroxy-4-methylpentanoate  (cytosol)
   Genes: 698737.3.941_16.peg or 698737.3.942_15.peg
   MetaNetX MNXR3133

31. ketol-acid reductoisomerase (2,3-dihydroxy-3-methylbutanoate), EC 1.1.1.86
   (R)-2,3-Dihydroxy-3-methylbutanoate + NADP+ <-> (S)-2-Acetolactate + H+ + NADPH  (cytosol)
   Genes: 698737.3.945.peg
   MetaNetX MNXR69294

32. (S)-2-Acetolactate isomerase, EC 5.4.99.3, 1.1.1.86
   (S)-2-Acetolactate <-> 2-Oxo-3-hydroxyisovalerate  (cytosol)
   Genes: 698737.3.945.peg
   MetaNetX MNXR74397

33. ketol-acid reductoisomerase (2,3-dihydroxy-3-methylbutanoate), EC 1.1.1.86
   (R)-2,3-Dihydroxy-3-methylbutanoate + NADP+ <-> 2-Oxo-3-hydroxyisovalerate + H+ + NADPH  (cytosol)
   Genes: 698737.3.945.peg
   MetaNetX MNXR74267

34. 2-Methylacetyl-CoA thiolase, EC 2.3.1.16
   2-methylacetoacetyl-CoA(4-) + CoA -> Acetyl-CoA + Propanoyl-CoA  (cytosol)
   Genes: g.3016.peg.1540 or g.3016.peg.195
   MetaNetX MNXR342

Genes: g.3016.peg.2067, g.3016.peg.5, g.3016.peg.169, g.3016.peg.993, 698737.3.944.peg, 698737.3.946_7.peg, 698737.3.947_6.peg, 698737.3.peg.391, 698737.3.peg.946, 698737.3.peg.947, g.3016.peg.2457, 698737.3.945.peg, 698737.3.948.peg, g.3016.peg.2433, 698737.3.2276_18.peg, 698737.3.943.peg, 698737.3.941_16.peg, 698737.3.942_15.peg, g.3016.peg.885, g.3016.peg.27, g.3016.peg.1540, g.3016.peg.195